Riboflavin metabolism in an organism or community that the file does not name
Subsystem of Bordetella_SEED_model (Devlin-Moyer/macaw), a genome-scale metabolic model of an organism or community that the file does not name. It holds 8 reactions and 7 genes.
The model file names no subsystems; reactions are grouped by the subsystem or pathway that their identifiers have in BiGG, VMH, KEGG or MetaCyc, so a group may be only a fragment of its pathway.

reaction | equation | compartment | EC | gene rule | PMID
D ribulose 5 phosphate formate lyase L 3 4 dihydroxybutan 2 one 4 phosphate forming | D-Ribulose5-phosphate → Formate + H+ + 3-4-dihydroxy-2-butanone4-phosphate | cytosol_0 | 4.1.99.12 | BP3484 and (BP0471 or BP3484) | -
5 amino 6 D ribitylaminouracil butanedionetransferase | 4--1-D-Ribitylamino-5-aminouracil + 3-4-dihydroxy-2-butanone4-phosphate ⇌ 2 H2O + Phosphate + H+ + 6-7-Dimethyl-8--1-D-ribityllumazine | cytosol_0 | 2.5.1.78 | BP3485 | -
6 7 Dimethyl 8 1 D ribityllumazine 6 7 dimethyl 8 1 D ribityllumazine 2 3 butanediyltransferase | H+ + 2 6-7-Dimethyl-8--1-D-ribityllumazine → Riboflavin + 4--1-D-Ribitylamino-5-aminouracil | cytosol_0 | 2.5.1.9 | BP2874 | -
ATP:riboflavin 5'-phosphotransferase | ATP + Riboflavin ⇌ ADP + FMN + H+ | cytosol_0 | 2.7.1.26 | BP1754 and BP1754 | -
ATP:FMN adenylyltransferase | ATP + FMN → PPi + FAD | cytosol_0 | 2.7.7.2 | BP1754 and BP1754 | -
GTP 7 8 8 9 dihydrolase diphosphate forming | 3 H2O + GTP → PPi + Formate + 3 H+ + 2,5-Diamino-6-(5'-phosphoribosylamino)-4-pyrimidineone | cytosol_0 | 3.5.4.25 | BP3484 | -
2 5 Diamino 6 hydroxy 4 5 phosphoribosylamino pyrimidine 2 aminohydrolase | H2O + H+ + 2,5-Diamino-6-(5'-phosphoribosylamino)-4-pyrimidineone → NH3 + 5-Amino-6--5-phosphoribosylaminouracil | cytosol_0 | 3.5.4.26 | (BP2948 and BP2948) or BP2880 | -
5-amino-6-(5-phosphoribitylamino)uracil:NADP+ 1'-oxidoreductase | NADP + 5-Amino-6--5-phosphoribitylaminouracil ⇌ NADPH + H+ + 5-Amino-6--5-phosphoribosylaminouracil | cytosol_0 | 1.1.1.193 | BP2948 or BP2948 | -

Genes: BP3484, BP0471, BP1754, BP3485, BP2874, BP2948, BP2880